Path2Models BMID000000142688: Isoquinoline alkaloid biosynthesis
Organism: Tepidanaerobacter acetatoxydans (strain DSM 21804 / JCM 16047 / Re1)
2 reactions and 3 genes.
The model assigns no subsystems; reactions are grouped by the KEGG pathway of their KEGG reaction, so a group may be only a fragment of its pathway. Arrows are two-way because the pipeline did not curate directions.

1. L-tyrosine:2-oxoglutarate aminotransferase (MNXR32524_i), EC 2.6.1.1, 2.6.1.5, 2.6.1.57, 2.6.1.9
   2-oxoglutarate + L-tyrosine zwitterion <-> 3-(4-hydroxyphenyl)pyruvate + L-glutamate  (intracellular)
   Genes: TEPIRE1_15070 or TEPIRE1_23510 or TEPIRE1_7360

2. L-Tyrosine:oxygen oxidoreductase (deaminating) (MNXR14134_i), EC 1.4.3.2
   H(+) + H2O + dioxygen + L-tyrosine zwitterion <-> H(+) + NH4(+) + 3-(4-hydroxyphenyl)pyruvate + hydrogen peroxide  (intracellular)
   Genes: TEPIRE1_15070 or TEPIRE1_23510 or TEPIRE1_7360